AGORA2 Mycobacterium avium subsp paratuberculosis MAP4: Glyoxylate and dicarboxylate metabolism
Organism: Mycobacterium avium subsp paratuberculosis MAP4
14 reactions and 47 genes.
Reactions are grouped by the subsystem they have in other AGORA2 strains.

1. 2-Hydroxy-3-oxoadipate glyoxylate-lyase (carboxylating) (2H3OGL)
   2-Hydroxy-3-oxoadipate + CO2 ⇌ 2-Oxoglutarate + glyoxylate + H+  (cytoplasm)
   Genes: MAP4_RS20780

2. Glyoxylate Oxidase (GLXO1)
   glyoxylate + H2O + NAD+ → 2 H+ + NADH + oxalate(2-)  (cytoplasm)
   Genes: WP_003874259.1 or WP_003875122.1 or MAP4_RS00990 or WP_016705823.1 or WP_040963275.1 or MAP4_RS10875 or WP_015632559.1 or WP_003875492.1 or WP_015632651.1 or MAP4_RS08195 or MAP4_RS00530 or MAP4_RS08730 or WP_003875763.1 or WP_010948959.1 or MAP4_RS01255 or WP_003874510.1 or MAP4_RS08190 or WP_003875945.1 or MAP4_RS20280 or MAP4_RS16255 or MAP4_RS07400 or WP_003875944.1 or WP_003873756.1 or WP_015632618.1 or MAP4_RS15450 or MAP4_RS05090

3. Glyoxylate:NADP+ oxidoreductase (CoA-oxalylating) (GLXOR)
   CoA + glyoxylate + NADP+ ⇌ NADPH + oxalyl-CoA  (cytoplasm)
   Genes: WP_003874056.1

4. Glyoxylate synthase, reversible (GLXS), EC 2.3.3.9
   CoA + H+ + L-malate ⇌ Acetyl-CoA + glyoxylate + H2O  (cytoplasm)
   Genes: 1199187.3.2363_45.peg

5. Formate Dehydrogenase (FDH), EC 1.2.1.2
   Formate + NAD+ → CO2 + NADH  (cytoplasm)
   Genes: MAP4_RS17445 or MAP4_RS17450 or MAP4_RS17440 or MAP4_RS00440 or MAP4_RS04125

6. Glycoaldehyde:CO2 ligase (GCALDL), EC 4.1.1.40
   CO2 + glycolaldehyde → H+ + 3-hydroxypyruvate  (cytoplasm)
   Genes: WP_003876001.1 or MAP4_RS05095 or MAP4_RS15505 or WP_003872991.1 or WP_009974886.1 or WP_003879295.1

7. Phosphoglycolate Phosphatase (PGLYCP), EC 3.1.3.18
   2-phosphonatoglycolate(3-) + H2O → glycolate + phosphate  (cytoplasm)
   Genes: MAP4_RS09230

8. Glycolate oxidase (GLYCTO1), EC 1.1.3.15
   glycolate + O2 → glyoxylate + Hydrogen peroxide  (cytoplasm)
   Genes: unknown gene and MAP4_RS06485

9. Glycolate oxidase (GLYCTO2), EC 1.1.3.15
   glycolate + Ubiquinone-8 → glyoxylate + Ubiquinol-8  (cytoplasm)
   Genes: MAP4_RS06485 and unknown genes

10. Glycolate oxidase (GLYCTO3), EC 1.1.3.15
   glycolate + Menaquinone 8 → glyoxylate + Menaquinol 8  (cytoplasm)
   Genes: unknown gene and MAP4_RS06485 and unknown gene

11. Glycolate oxidase (GLYCTO4), EC 1.1.3.15
   2-Demethylmenaquinone 8 + glycolate → 2-Demethylmenaquinol 8 + glyoxylate  (cytoplasm)
   Genes: unknown genes and MAP4_RS06485

12. trans-2,3-Epoxysuccinate hydrolase (TESH)
   trans-2,3-Epoxysuccinate + H2O ⇌ meso-Tartrate  (cytoplasm)
   Genes: MAP4_RS04720 or WP_003876569.1 or WP_003875205.1

13. tartronate semialdehyde reductase irreversible (TRSAR)
   2-Hydroxy-3-oxopropanoate + H+ + NADH → D-glycerate + NAD+  (cytoplasm)
   Genes: MAP4_RS15510 or MAP4_RS15575 or MAP4_RS15510 or MAP4_RS15575

14. tartronate semialdehyde reductase, NADP (TRSARry), EC 1.1.1.60
   2-Hydroxy-3-oxopropanoate + H+ + NADPH ⇌ D-glycerate + NADP+  (cytoplasm)
   Genes: MAP4_RS15575 or MAP4_RS15510 or MAP4_RS15510 or MAP4_RS15575

Genes: MAP4_RS20780, MAP4_RS17445, MAP4_RS17450, MAP4_RS17440, MAP4_RS00440, MAP4_RS04125, WP_003876001.1, MAP4_RS05095, MAP4_RS15505, WP_003872991.1, WP_009974886.1, WP_003879295.1, WP_003874259.1, WP_003875122.1, MAP4_RS00990, WP_016705823.1, WP_040963275.1, MAP4_RS10875, WP_015632559.1, WP_003875492.1, WP_015632651.1, MAP4_RS08195, MAP4_RS00530, MAP4_RS08730, WP_003875763.1, WP_010948959.1, MAP4_RS01255, WP_003874510.1, MAP4_RS08190, WP_003875945.1, MAP4_RS20280, MAP4_RS16255, MAP4_RS07400, WP_003875944.1, WP_003873756.1, WP_015632618.1, MAP4_RS15450, MAP4_RS05090, WP_003874056.1, 1199187.3.2363_45.peg, MAP4_RS06485, MAP4_RS09230, MAP4_RS04720, WP_003876569.1, WP_003875205.1, MAP4_RS15510, MAP4_RS15575